One subsystem of 1689.18 (emmamglass/PATHGENN), a genome-scale metabolic model of Bifidobacterium dentium: 3 reactions and 6 genes.
The model file names no subsystems; reactions are grouped by the subsystem or pathway that their identifiers have in BiGG, VMH, KEGG or MetaCyc, so a group may be only a fragment of its pathway.
Gene identifiers with a prefix, such as cdo:CDOO_09020, appear to be sequence matches in KEGG and can belong to other species.

- (2E,6Z,9Z,12Z,15Z,18Z)-Tetracosahexa-2,6,9,12,15,18-enoyl-CoA + FADH2 -> (6Z,9Z,12Z,15Z,18Z)-Tetracosapentaenoyl-CoA + FAD in the cytosol. rxn07740 (EC 1.3.3.6), encoded by cdo:CDOO_09020.
- (2E,6Z,9Z,12Z,15Z,18Z,21Z)-Tetracosahepta-2,6,9,12,15,18,21-enoyl- CoA + FADH2 -> (6Z,9Z,12Z,15Z,18Z,21Z)-Tetracosahexaenoyl-CoA + FAD in the cytosol. rxn07724 (EC 1.3.3.6), encoded by cdo:CDOO_09020.
- 3-Oxostearoyl-CoA + NADPH + H+ <-> 3-Hydroxystearoyl-CoA + NADP in the cytosol. rxn07573 (EC 1.1.1.-), encoded by fia:NA23_01205 or dwd:DSCW_59070 or sgt:SGGB_0944 or pof:GS400_03325 or alc:OTEC02_08525.

Genes: cdo:CDOO_09020, fia:NA23_01205, dwd:DSCW_59070, sgt:SGGB_0944, pof:GS400_03325, alc:OTEC02_08525

Subsystem: Biosynthesis of unsaturated fatty acids